Citric Acid Cycle in Tropheryma whipplei str Twist
Subsystem of EMBL GEMs Tropheryma whipplei str Twist, a genome-scale metabolic model of Tropheryma whipplei str Twist. It holds 3 reactions and 3 genes.
The model file names no subsystems; reactions are grouped by the subsystem or pathway that their identifiers have in BiGG, VMH, KEGG or MetaCyc, so a group may be only a fragment of its pathway.

- CoA + S Succinyldihydrolipoamide -> Succinyl-CoA + Dihydrolipoamide in the cytosol. Oxoglutarate dehydrogenase (dihydrolipoamide S-succinyltransferase) (EC 2.3.1.61), encoded by WP_011096734.1 or WP_011102615.1.
- ATP + CoA + Succinate <-> ADP + Phosphate + Succinyl-CoA in the cytosol. Succinyl-CoA synthetase (ADP-forming) (EC 6.2.1.5), no gene assigned.
- 2-Oxoglutarate + H+ -> CO2 + Succinic semialdehyde in the cytosol. 2 oxoglutarate decarboxylase (EC 4.1.1.71), encoded by WP_011102321.1.

Genes: WP_011096734.1, WP_011102615.1, WP_011102321.1